Inositol phosphate metabolism in Staphylococcus intermedius ATCC 27335
Subsystem of AGORA 1.03 Staphylococcus intermedius ATCC 27335, a genome-scale metabolic model of Staphylococcus intermedius ATCC 27335. It holds 3 reactions and 1 gene.

1. Myo-Inositol 1-Phosphatase (MI1PP), EC 3.1.3.25
   Water + 1D-myo-inositol 1-phosphate(2-) => myo-inositol + hydrogenphosphate  (cytosol)
   Genes: g.31991.CDS.1161

2. Myo-Inositol 3-Phosphatase (MI3PP), EC 3.1.3.25
   Water + 1D-myo-inositol 3-phosphate(2-) => myo-inositol + hydrogenphosphate  (cytosol)
   Genes: g.31991.CDS.1161

3. Myo-Inositol 4-Phosphatase (MI4PP), EC 3.1.3.25
   Water + 1D-myo-inositol 4-phosphate(2-) => myo-inositol + hydrogenphosphate  (cytosol)
   Genes: g.31991.CDS.1161